Lactobacillus rossiae DSM 15814 (Tjmoutinho/Lactobacillus): Methane metabolism
Organism: Furfurilactobacillus rossiae DSM 15814
3 reactions and 4 genes.
The model file names no subsystems; reactions are grouped by the subsystem or pathway that their identifiers have in BiGG, VMH, KEGG or MetaCyc, so a group may be only a fragment of its pathway.

reaction | equation | compartment | EC | gene rule | PMID
D-arabino-hex-3-ulose-6-phosphate isomerase | D-arabino-6-Phospho-hex-3-ulose ⇌ D-fructose-6-phosphate | cytosol | 5.3.1.27 | 1114972_._6_._peg_._948 | -
ATP:D-fructose-6-phosphate 1-phosphotransferase | ATP + D-fructose-6-phosphate ⇌ ADP + H+ + D-fructose-1,6-bisphosphate | cytosol | 2.7.1.11 | 1114972_._6_._peg_._2017 or 1114972_._6_._peg_._493 | -
D-Fructose-1,6-bisphosphate 1-phosphohydrolase | H2O + D-fructose-1,6-bisphosphate → Phosphate + D-fructose-6-phosphate | cytosol | 3.1.3.11 | 1114972_._6_._peg_._2603 | -

Genes: 1114972_._6_._peg_._2017, 1114972_._6_._peg_._493, 1114972_._6_._peg_._2603, 1114972_._6_._peg_._948